Valine, leucine and isoleucine degradation in Clostridium acetobutylicum ATCC 824
Subsystem of Clostridium acetobutylicum ATCC 824 (ModelSEED/ProjectNotebooks), a genome-scale metabolic model of Clostridium acetobutylicum ATCC 824. It holds 7 reactions and 6 genes.
The model file names no subsystems; reactions are grouped by the subsystem or pathway that their identifiers have in BiGG, VMH, KEGG or MetaCyc, so a group may be only a fragment of its pathway.

1. L-Valine:2-oxoglutarate aminotransferase, EC 2.6.1.42, 2.6.1.6
   L-Valine + 2-Oxoglutarate <=> 3-Methyl-2-oxobutanoate + L-Glutamate  (cytosol)
   Genes: peg_2372 or peg_1636

2. L-Leucine:2-oxoglutarate aminotransferase, EC 2.6.1.42, 2.6.1.6, 2.6.1.67
   2-Oxoglutarate + L-Leucine <=> 4MOP + L-Glutamate  (cytosol)
   Genes: peg_2372 or peg_1636

3. L-Isoleucine:2-oxoglutarate aminotransferase, EC 2.6.1.42
   L-Isoleucine + 2-Oxoglutarate <=> 3MOP + L-Glutamate  (cytosol)
   Genes: peg_2372 or peg_1636

4. (2S,3S)-3-hydroxy-2-methylbutanoyl-CoA:NAD+ oxidoreductase, EC 1.1.1.178, 1.1.1.35
   2-methyl-3-hydroxy-butyryl-CoA + NAD <=> 2-Methylacetoacetyl-CoA + H+ + NADH  (cytosol)
   Genes: peg_2843

5. Propanoyl-CoA:acetyl-CoA C-acyltransferase, EC 2.3.1.16, 2.3.1.9
   Propionyl-CoA + Acetyl-CoA <=> CoA + 2-Methylacetoacetyl-CoA  (cytosol)
   Genes: peg_3005

6. (2S,3S)-3-Hydroxy-2-methylbutanoyl-CoA hydro-liase, EC 4.2.1.17
   2-methyl-3-hydroxy-butyryl-CoA <=> Tiglyl-CoA + H2O  (cytosol)
   Genes: peg_2164 or peg_2160

7. (S)-3-Hydroxyisobutyryl-CoA hydro-lyase, EC 4.2.1.17
   Methacrylyl-CoA + H2O <=> (S)-3-Hydroxyisobutyryl-CoA  (cytosol)
   Genes: peg_2164 or peg_2160

Genes: peg_2372, peg_1636, peg_2843, peg_2164, peg_2160, peg_3005